chlorophyll a biosynthesis II in Solanum lycopersicum
Subsystem of Solanum_lycopersicum_SEED_model (dengxiao01/model_contorl), a genome-scale metabolic model of Solanum lycopersicum. It holds 3 reactions and 2 genes.
The model file names no subsystems; reactions are grouped by the subsystem or pathway that their identifiers have in BiGG, VMH, KEGG or MetaCyc, so a group may be only a fragment of its pathway.

1. RXN-7664 (rxn24358_d0), EC 1.3.1.-
   NADPH + H+ + GG-chl a => NADP + dihydroGG-chl a  (stroma_0)
   Genes: Solyc01g088310.2.1 or Solyc03g115980.1.1

2. RXN-7665 (rxn24360_d0), EC 1.3.1.-
   NADPH + H+ + dihydroGG-chl a => NADP + tetrahydroGG-chl a  (stroma_0)
   Genes: Solyc01g088310.2.1 or Solyc03g115980.1.1

3. RXN-7666 (rxn24362_d0), EC 1.3.1.-
   NADPH + H+ + tetrahydroGG-chl a <=> NADP + Chlorophyll a  (stroma_0)
   Genes: Solyc01g088310.2.1 or Solyc03g115980.1.1